PWY-8279 in an organism or community that the file does not name
Subsystem of filtered-Reactions.tbl (DriesClose/Validation-PaRMMoSaHN), a genome-scale metabolic model of an organism or community that the file does not name. It holds 23 reactions and 4 genes.

1. Tetradecanoyl-[acyl-carrier protein]:malonyl-[acyl-carrier-protein] C-acyltransferase (decarboxylating), EC 2.3.1.179, 2.3.1.41
   H+ + Myristoyl-ACP + Malonyl-acyl-carrierprotein- -> CO2 + 3-oxohexadecanoyl-acp + ACP  (cytosol)
   Genes: BPNJPA_01105 or BPNJPA_01115 or BPNJPA_01130

2. butyryl-[acyl-carrier protein]:malonyl-[acyl-carrier-protein] C-acyltransferase (decarboxylating), EC 2.3.1.179, 2.3.1.41
   H+ + Butyryl-ACP + Malonyl-acyl-carrierprotein- -> CO2 + 3-Oxohexanoyl-[acp] + ACP  (cytosol)
   Genes: BPNJPA_01105 or BPNJPA_01115 or BPNJPA_01130

3. Decanoyl-[acyl-carrier protein]:malonyl-[acyl-carrier-protein] C-acyltransferase (decarboxylating), EC 2.3.1.179, 2.3.1.41
   H+ + Decanoyl-ACP + Malonyl-acyl-carrierprotein- -> CO2 + 3-oxododecanoyl-acp + ACP  (cytosol)
   Genes: BPNJPA_01105 or BPNJPA_01115 or BPNJPA_01130

4. Octanoyl-[acyl-carrier protein]:malonyl-CoA C-acyltransferase(decarboxylating, oxoacyl- and enoyl-reducing and thioester-hydrolysing), EC 2.3.1.86, 2.3.1.85
   H+ + NADPH + (2E)-Octenoyl-[acp] -> NADP + Octanoyl-ACP  (cytosol)
   Genes: BPNJPA_01115 or BPNJPA_01120

5. Octanoyl-[acyl-carrier protein]:malonyl-[acyl-carrier-protein] C-acyltransferase (decarboxylating), EC 2.3.1.179, 2.3.1.41
   H+ + Octanoyl-ACP + Malonyl-acyl-carrierprotein- -> CO2 + 3-oxodecanoyl-acp + ACP  (cytosol)
   Genes: BPNJPA_01105 or BPNJPA_01115 or BPNJPA_01130

6. Dodecanoyl-[acyl-carrier protein]: malonyl-CoA C-acyltransferase(decarboxylating, oxoacyl- and enoyl-reducing and thioester-hydrolysing), EC 2.3.1.86, 2.3.1.85
   H+ + NADPH + (2E)-Dodecenoyl-[acp] -> NADP + Dodecanoyl-ACP  (cytosol)
   Genes: BPNJPA_01115 or BPNJPA_01120

7. dodecanoyl-[acyl-carrier-protein]:malonyl-[acyl-carrier-protein] C-acyltransferase (decarboxylating), EC 2.3.1.179, 2.3.1.41
   H+ + Dodecanoyl-ACP + Malonyl-acyl-carrierprotein- -> CO2 + 3-oxotetradecanoyl-acp + ACP  (cytosol)
   Genes: BPNJPA_01105 or BPNJPA_01115 or BPNJPA_01130

8. Hexanoyl-[acyl-carrier protein]:oxoacyl- and enoyl-reducing and thioester-hydrolysing), EC 2.3.1.86, 2.3.1.85
   H+ + NADPH + (2E)-Hexenoyl-[acp] -> NADP + Hexanoyl-ACP  (cytosol)
   Genes: BPNJPA_01115 or BPNJPA_01120

9. hexanoyl-[acyl-carrier protein]:malonyl-[acyl-carrier-protein] C-acyltransferase (decarboxylating), EC 2.3.1.179, 2.3.1.41
   H+ + Hexanoyl-ACP + Malonyl-acyl-carrierprotein- -> CO2 + 3-oxooctanoyl-acp + ACP  (cytosol)
   Genes: BPNJPA_01105 or BPNJPA_01115 or BPNJPA_01130

10. Acyl-[acyl-carrier protein]:NADP+ oxidoreductase (A-specific), EC 1.3.1.10, 1.3.1.104, 1.3.1.39
   H+ + NADPH + trans-2,3-Dehydroacyl-[acyl-carrier protein] -> NADP + Acyl-[acyl-carrier protein]  (cytosol)
   Genes: BPNJPA_01120

11. 3-oxoacyl-[acyl-carrier-protein] synthase (n-C12:1), EC 2.3.1.179, 2.3.1.41
   H+ + Malonyl-acyl-carrierprotein- + cis-dec-3-enoyl-[acyl-carrier protein] -> CO2 + ACP + 3-oxo-cis-dodec-5-enoyl-[acyl-carrier protein]  (cytosol)
   Genes: BPNJPA_01105

12. 3-oxoacyl-[acyl-carrier-protein] synthase (n-C14:1), EC 2.3.1.179, 2.3.1.41
   H+ + Malonyl-acyl-carrierprotein- + cis-dodec-5-enoyl-[acyl-carrier protein] -> CO2 + ACP + 3-oxo-cis-myristol-7-eoyl-[acyl-carrier protein]  (cytosol)
   Genes: BPNJPA_01105

13. 3-oxoacyl-[acyl-carrier-protein] synthase (n-C16:1), EC 2.3.1.179, 2.3.1.41
   H+ + Malonyl-acyl-carrierprotein- + Tetradecenoyl-ACP -> CO2 + ACP + 3-oxo-cis-palm-9-eoyl-[acyl-carrier protein]  (cytosol)
   Genes: BPNJPA_01105

14. 3-oxoacyl-[acyl-carrier-protein] synthase (n-C18:1), EC 2.3.1.179, 2.3.1.41
   H+ + Malonyl-acyl-carrierprotein- + Hexadecenoyl-ACP -> CO2 + ACP + 3-oxo-cis-vacc-11-enoyl-[acyl-carrier protein]  (cytosol)
   Genes: BPNJPA_01105

15. trans hexadecenoyl-[acp] reductase (NADPH, B-specific), EC 1.3.1.10, 1.3.1.104, 1.3.1.39
   H+ + NADPH + (2E)-Hexadecenoyl-[acp] <-> NADP + Palmitoyl-ACP  (cytosol)
   Genes: BPNJPA_01120

16. 3-oxoacyl-[acyl-carrier-protein] synthase (n-C18:0), EC 2.3.1.179, 2.3.1.41
   H+ + Malonyl-acyl-carrierprotein- + Palmitoyl-ACP -> CO2 + ACP + 3-Oxooctadecanoyl-[acyl-carrier protein]  (cytosol)
   Genes: BPNJPA_01105

17. b-ketoacyl synthetase (Iso-C14:0), EC 2.3.1.179, 2.3.1.41
   12 H+ + 8 NADPH + 4 Malonyl-acyl-carrierprotein- + Iso-C6:0 ACP -> 4 CO2 + 4 H2O + 8 NADP + 4 ACP + Iso-C14:0 ACP  (cytosol)
   Genes: BPNJPA_01105

18. b-ketoacyl synthetase (Iso-C15:0), EC 2.3.1.179, 2.3.1.41
   12 H+ + 8 NADPH + 4 Malonyl-acyl-carrierprotein- + Iso-C7:0 ACP -> 4 CO2 + 4 H2O + 8 NADP + 4 ACP + iso-C15:0 ACP  (cytosol)
   Genes: BPNJPA_01105

19. b-ketoacyl synthetase (C15:0), EC 2.3.1.179, 2.3.1.41
   15 H+ + 10 NADPH + 5 Malonyl-acyl-carrierprotein- + Fatty Acid (n-C5:0 ACP) -> 5 CO2 + 5 H2O + 10 NADP + 5 ACP + pentadecanoyl-ACP (n-C15:0ACP)  (cytosol)
   Genes: BPNJPA_01105

20. b-ketoacyl synthetase (Iso-C16:0), EC 2.3.1.179, 2.3.1.41
   15 H+ + 10 NADPH + 5 Malonyl-acyl-carrierprotein- + Iso-C6:0 ACP -> 5 CO2 + 5 H2O + 10 NADP + 5 ACP + Iso-C16:0 ACP  (cytosol)
   Genes: BPNJPA_01105

21. b-ketoacyl synthetase (C17:0), EC 2.3.1.179, 2.3.1.41
   18 H+ + 12 NADPH + 6 Malonyl-acyl-carrierprotein- + Fatty Acid (n-C5:0 ACP) -> 6 CO2 + 6 H2O + 12 NADP + 6 ACP + heptadecanoyl-ACP (n-C17:0ACP)  (cytosol)
   Genes: BPNJPA_01105

22. MALONYL-ACPDECARBOX-RXN, EC 2.3.1.179, 2.3.1.41
   H+ + Malonyl-acyl-carrierprotein- -> CO2 + Acetyl-ACP  (cytosol)
   Genes: BPNJPA_01105

23. Acyl-[acyl-carrier-protein]:malonyl-[acyl-carrier-protein] C-acyltransferase (decarboxylating), EC 2.3.1.179, 2.3.1.41
   H+ + Malonyl-acyl-carrierprotein- + Acetyl-ACP -> CO2 + Acetoacetyl-ACP + ACP  (cytosol)
   Genes: BPNJPA_01105 or BPNJPA_01115 or BPNJPA_01130